One subsystem of NT5020 (franciscozorrilla/melanie_screen_GEMs), a genome-scale metabolic model of an organism or community that the file does not name: 123 reactions and 35 genes.
The model file names no subsystems; reactions are grouped by the subsystem or pathway that their identifiers have in BiGG, VMH, KEGG or MetaCyc, so a group may be only a fragment of its pathway.

1. 1,2 diacylglycerol transport via flipping (periplasm to cytoplasm, n-C14:0)
   1,2-Diacyl-sn-glycerol (ditetradecanoyl, n-C14:0) [periplasm] -> 1,2-Diacyl-sn-glycerol (ditetradecanoyl, n-C14:0) [cytosol]

2. 1,2 diacylglycerol transport via flipping (periplasm to cytoplasm, n-C16:1)
   1,2-Diacyl-sn-glycerol (dihexadec-9-enoyl, n-C16:1) [periplasm] -> 1,2-Diacyl-sn-glycerol (dihexadec-9-enoyl, n-C16:1) [cytosol]

3. 1,2 diacylglycerol transport via flipping (periplasm to cytoplasm, n-C18:0)
   1,2-Diacyl-sn-glycerol (dioctadecanoyl, n-C18:0) [periplasm] -> 1,2-Diacyl-sn-glycerol (dioctadecanoyl, n-C18:0) [cytosol]

4. 1,2 diacylglycerol transport via flipping (periplasm to cytoplasm, n-C18:1)
   1,2-Diacyl-sn-glycerol (dioctadec-11-enoyl, n-C18:1) [periplasm] -> 1,2-Diacyl-sn-glycerol (dioctadec-11-enoyl, n-C18:1) [cytosol]

5. 2-Acyl-sn-glycero-3-phosphatidate (n-C12:0) transporter via facilitated diffusion (periplasm)
   2-dodecanoyl-sn-glycerol 3-phosphate [periplasm] -> 2-dodecanoyl-sn-glycerol 3-phosphate [cytosol]

6. 2-Acyl-sn-glycero-3-phosphoethanolamine (n-C12:0) transporter via facilitated diffusion (periplasm)
   2-Acyl-sn-glycero-3-phosphoethanolamine (n-C12:0) [periplasm] -> 2-Acyl-sn-glycero-3-phosphoethanolamine (n-C12:0) [cytosol]

7. 2-Acyl-sn-glycero-3-phosphoethanolamine (n-C14:0) transporter via facilitated diffusion (periplasm)
   2-Acyl-sn-glycero-3-phosphoethanolamine (n-C14:0) [periplasm] -> 2-Acyl-sn-glycero-3-phosphoethanolamine (n-C14:0) [cytosol]

8. 2-Acyl-sn-glycero-3-phosphoethanolamine (n-C18:1) transporter via facilitated diffusion (periplasm)
   2-Acyl-sn-glycero-3-phosphoethanolamine (n-C18:1) [periplasm] -> 2-Acyl-sn-glycero-3-phosphoethanolamine (n-C18:1) [cytosol]

9. 2-Acyl-sn-glycero-3-phosphoglycerol (n-C12:0) transporter via facilitated diffusion (periplasm)
   2-Acyl-sn-glycero-3-phosphoglycerol (n-C12:0) [periplasm] -> 2-Acyl-sn-glycero-3-phosphoglycerol (n-C12:0) [cytosol]

10. 2-Acyl-sn-glycero-3-phosphoglycerol (n-C14:0) transporter via facilitated diffusion (periplasm)
   2-Acyl-sn-glycero-3-phosphoglycerol (n-C14:0) [periplasm] -> 2-Acyl-sn-glycero-3-phosphoglycerol (n-C14:0) [cytosol]

11. 2-Acyl-sn-glycero-3-phosphoglycerol (n-C14:1) transporter via facilitated diffusion (periplasm)
   2-Acyl-sn-glycero-3-phosphoglycerol (n-C14:1) [periplasm] -> 2-Acyl-sn-glycero-3-phosphoglycerol (n-C14:1) [cytosol]

12. 2-Acyl-sn-glycero-3-phosphoglycerol (n-C16:0) transporter via facilitated diffusion (periplasm)
   2-Acyl-sn-glycero-3-phosphoglycerol (n-C16:0) [periplasm] -> 2-Acyl-sn-glycero-3-phosphoglycerol (n-C16:0) [cytosol]

13. 2-Acyl-sn-glycero-3-phosphoglycerol (n-C16:1) transporter via facilitated diffusion (periplasm)
   2-Acyl-sn-glycero-3-phosphoglycerol (n-C16:1) [periplasm] -> 2-Acyl-sn-glycero-3-phosphoglycerol (n-C16:1) [cytosol]

14. 2-Acyl-sn-glycero-3-phosphoglycerol (n-C18:0) transporter via facilitated diffusion (periplasm)
   2-Acyl-sn-glycero-3-phosphoglycerol (n-C18:0) [periplasm] -> 2-Acyl-sn-glycero-3-phosphoglycerol (n-C18:0) [cytosol]

15. 2-Acyl-sn-glycero-3-phosphoglycerol (n-C18:1) transporter via facilitated diffusion (periplasm)
   2-Acyl-sn-glycero-3-phosphoglycerol (n-C18:1) [periplasm] -> 2-Acyl-sn-glycero-3-phosphoglycerol (n-C18:1) [cytosol]

16. 2-oxobutanoate transport out via proton symport (periplasm)
   2-Oxobutanoate [cytosol] + H+ [cytosol] -> H+ [periplasm] + 2-Oxobutanoate [periplasm]

17. 4 hydroxyphenylacetate transport in via proton symport periplasm
   H+ [periplasm] + 4-Hydroxyphenylacetate [periplasm] -> H+ [cytosol] + 4-Hydroxyphenylacetate [cytosol]
   Genes: NC_014371_1_238

18. 4-hydroxy-L-threonine transport
   H+ [periplasm] + 4-Hydroxy-L-threonine [periplasm] <-> 4-Hydroxy-L-threonine [cytosol] + H+ [cytosol]

19. Adenine transport via proton symport (reversible) (periplasm)
   Adenine [periplasm] + H+ [periplasm] <-> Adenine [cytosol] + H+ [cytosol]
   Genes: NC_014370_1_468 or NC_014370_1_598

20. Adenosine transport in via proton symport (periplasm)
   Adenosine [periplasm] + H+ [periplasm] <-> Adenosine [cytosol] + H+ [cytosol]
   Genes: NC_014371_1_231

21. D-alanyl-D-alanine (DalaDala) transport via ABC system (periplasm)
   ATP [cytosol] + H2O [cytosol] + D-Alanyl-D-alanine [periplasm] -> ADP [cytosol] + D-Alanyl-D-alanine [cytosol] + H+ [cytosol] + Phosphate [cytosol]

22. L-alanine transport in via sodium symport (periplasm)
   L-Alanine [periplasm] + Sodium [periplasm] -> L-Alanine [cytosol] + Sodium [cytosol]
   Genes: NC_014370_1_847

23. Arsenite transporter via sodium antiport (periplasm)
   Arsenite [cytosol] + Sodium [periplasm] -> Sodium [cytosol] + Arsenite [periplasm]
   Genes: NC_014371_1_986

24. L-aspartate transport via ABC system (periplasm), EC 3.6.3.21
   ATP [cytosol] + H2O [cytosol] + L-Aspartate [periplasm] -> ADP [cytosol] + L-Aspartate [cytosol] + H+ [cytosol] + Phosphate [cytosol]
   Genes: NC_014371_1_215

25. Butyrate transport via sodium symport (periplasm)
   Butyrate (n-C4:0) [periplasm] + Sodium [periplasm] -> Butyrate (n-C4:0) [cytosol] + Sodium [cytosol]

26. Calcium transport via ABC system (periplasm), EC 3.6.3.8
   ATP [cytosol] + H2O [cytosol] + Calcium [periplasm] -> ADP [cytosol] + Calcium [cytosol] + H+ [cytosol] + Phosphate [cytosol]
   Genes: NC_014371_1_750

27. Cadmium (Cd+2) transport out via proton antiport (periplasm)
   Cadmium [cytosol] + H+ [periplasm] + Potassium [periplasm] -> H+ [cytosol] + Potassium [cytosol] + Cadmium [periplasm]
   Genes: NC_014371_1_301

28. CO2 transporter via diffusion (periplasm)
   CO2 [periplasm] <-> CO2 [cytosol]
   Genes: none (spontaneous)

29. Cobalt transport out via proton antiporter (periplasm)
   Co2+ [cytosol] + H+ [periplasm] + Potassium [periplasm] -> H+ [cytosol] + Potassium [cytosol] + Co2+ [periplasm]
   Genes: NC_014371_1_301

30. Cytidine transport in via proton symport (periplasm)
   Cytidine [periplasm] + H+ [periplasm] <-> Cytidine [cytosol] + H+ [cytosol]
   Genes: NC_014371_1_231

31. Deoxyadenosine transport in via proton symport (periplasm)
   Deoxyadenosine [periplasm] + H+ [periplasm] -> Deoxyadenosine [cytosol] + H+ [cytosol]
   Genes: NC_014371_1_231

32. D-arabinose transport via proton antiport (periplasm)
   H+ [periplasm] + D Arabinose [cytosol] -> H+ [cytosol] + D Arabinose [periplasm]
   Genes: NC_014370_1_162

33. Deoxycytidine transport in via proton symport (periplasm)
   Deoxycytidine [periplasm] + H+ [periplasm] -> Deoxycytidine [cytosol] + H+ [cytosol]
   Genes: NC_014371_1_231

34. Deoxyguanosine transport in via proton symport (periplasm)
   Deoxyguanosine [periplasm] + H+ [periplasm] -> Deoxyguanosine [cytosol] + H+ [cytosol]
   Genes: NC_014371_1_231

35. Deoxyinosine transport in via proton symport (periplasm)
   Deoxyinosine [periplasm] + H+ [periplasm] -> Deoxyinosine [cytosol] + H+ [cytosol]
   Genes: NC_014371_1_231

36. Deoxyuridine transport in via proton symport (periplasm)
   Deoxyuridine [periplasm] + H+ [periplasm] -> Deoxyuridine [cytosol] + H+ [cytosol]
   Genes: NC_014371_1_231

37. Fatty-acid--CoA ligase (isovalerate transport via vectoral Co-A coupling)
   ATP [cytosol] + CoA [cytosol] + H+ [periplasm] + 3-Methylbutanoic acid [periplasm] -> AMP [cytosol] + H+ [cytosol] + Diphosphate [cytosol] + Isovaleryl-CoA [cytosol]

38. Iron (III) transport via ABC system (GTP) (periplasm)
   GTP [cytosol] + H2O [cytosol] + Fe3+ [periplasm] -> Fe3+ [cytosol] + GDP [cytosol] + H+ [cytosol] + Phosphate [cytosol]
   Genes: NC_014370_1_12

39. Enterochelin transport2 via ABC system periplasm
   ATP [cytosol] + Enterochelin [cytosol] + H2O [cytosol] -> ADP [cytosol] + H+ [cytosol] + Phosphate [cytosol] + Enterochelin [periplasm]
   Genes: NC_014370_1_153

40. L-fucose transport via proton symport (periplasm)
   L-Fucose [periplasm] + H+ [periplasm] <-> L-Fucose [cytosol] + H+ [cytosol]
   Genes: NC_014371_1_880

41. D-galactose transport via ABC system (periplasm), EC 3.6.3.17
   ATP [cytosol] + H2O [cytosol] + D-Galactose [periplasm] -> ADP [cytosol] + D-Galactose [cytosol] + H+ [cytosol] + Phosphate [cytosol]
   Genes: NC_014370_1_127 or (NC_014370_1_127 and NC_014371_1_215)

42. D-glucose transport via PEP:Pyr PTS (periplasm)
   Phosphoenolpyruvate [cytosol] + D-Glucose [periplasm] -> D-Glucose 6-phosphate [cytosol] + Pyruvate [cytosol]

43. L-glutamine transport via ABC system (periplasm), EC 3.6.3.21
   ATP [cytosol] + H2O [cytosol] + L-Glutamine [periplasm] -> ADP [cytosol] + L-Glutamine [cytosol] + H+ [cytosol] + Phosphate [cytosol]
   Genes: NC_014370_1_1177 or NC_014370_1_1200

44. L-glutamate transport via ABC system (periplasm), EC 3.6.3.21
   ATP [cytosol] + H2O [cytosol] + L-Glutamate [periplasm] -> ADP [cytosol] + L-Glutamate [cytosol] + H+ [cytosol] + Phosphate [cytosol]
   Genes: NC_014371_1_215

45. Glycerol-3-phosphate : phosphate antiporter (periplasm)
   Phosphate [cytosol] + Glycerol 3-phosphate [periplasm] -> Glycerol 3-phosphate [cytosol] + Phosphate [periplasm]

46. Glycerol transport via channel (periplasm)
   Glycerol [cytosol] <-> Glycerol [periplasm]
   Genes: none (spontaneous)

47. Glycine transport in via sodium symport (periplasm)
   Glycine [periplasm] + Sodium [periplasm] -> Glycine [cytosol] + Sodium [cytosol]
   Genes: NC_014370_1_847

48. Guanosine transport in via proton symport (periplasm)
   Guanosine [periplasm] + H+ [periplasm] -> Guanosine [cytosol] + H+ [cytosol]
   Genes: NC_014371_1_231

49. Guanine transport in via proton symport (periplasm)
   Guanine [periplasm] + H+ [periplasm] -> Guanine [cytosol] + H+ [cytosol]
   Genes: NC_014370_1_468

50. H2O transport via diffusion (periplasm)
   H2O [periplasm] <-> H2O [cytosol]
   Genes: NC_014370_1_389 (can also be spontaneous)

51. Hydrogen transport diffusion (periplasm)
   H2 [periplasm] <-> H2 [cytosol]
   Genes: none (spontaneous)

52. Hexanoate transport via proton symport, reversible (periplasm)
   H+ [periplasm] + Hexanoate (n-C6:0) [periplasm] <-> H+ [cytosol] + Hexanoate (n-C6:0) [cytosol]

53. L-histidine transport via ABC system (periplasm), EC 3.6.3.21
   ATP [cytosol] + H2O [cytosol] + L-Histidine [periplasm] -> ADP [cytosol] + H+ [cytosol] + L-Histidine [cytosol] + Phosphate [cytosol]
   Genes: NC_014371_1_215 or NC_014371_1_873

54. L-isoleucine transport via ABC system (periplasm)
   ATP [cytosol] + H2O [cytosol] + L-Isoleucine [periplasm] -> ADP [cytosol] + H+ [cytosol] + L-Isoleucine [cytosol] + Phosphate [cytosol]
   Genes: NC_014371_1_215

55. Inosine transport in via proton symport (periplasm)
   H+ [periplasm] + Inosine [periplasm] <-> H+ [cytosol] + Inosine [cytosol]
   Genes: NC_014371_1_231

56. KDO(2)-lipid IV A transport via ABC system (periplasm)
   ATP [cytosol] + H2O [cytosol] + KDO(2)-lipid IV(A) [cytosol] -> ADP [cytosol] + H+ [cytosol] + Phosphate [cytosol] + KDO(2)-lipid IV(A) [periplasm]
   Genes: NC_014370_1_1401

57. L-alanyl-L-glutamate transport in via proton symport (periplasm)
   L-alanine-L-glutamate [periplasm] + H+ [periplasm] -> L-alanine-L-glutamate [cytosol] + H+ [cytosol]
   Genes: NC_014370_1_870

58. L-leucine transport via ABC system (periplasm)
   ATP [cytosol] + H2O [cytosol] + L-Leucine [periplasm] -> ADP [cytosol] + H+ [cytosol] + L-Leucine [cytosol] + Phosphate [cytosol]
   Genes: NC_014371_1_215

59. L-lysine transport via ABC system (periplasm), EC 3.6.3.21
   ATP [cytosol] + H2O [cytosol] + L-Lysine [periplasm] -> ADP [cytosol] + H+ [cytosol] + L-Lysine [cytosol] + Phosphate [cytosol]
   Genes: NC_014371_1_215 or NC_014371_1_873

60. Methanol reversible transport via diffusion (periplasm)
   Methanol [periplasm] <-> Methanol [cytosol]
   Genes: none (spontaneous)

61. Nickel transport out via antiport (periplasm)
   Nickel [cytosol] + H+ [periplasm] + Potassium [periplasm] -> H+ [cytosol] + Potassium [cytosol] + Nickel [periplasm]
   Genes: NC_014371_1_301

62. Nitrate transport in via proton symport (periplasm)
   H+ [periplasm] + Nitrate [periplasm] -> H+ [cytosol] + Nitrate [cytosol]
   Genes: NC_014370_1_46

63. Oxalate:Formate antiporter (periplasm)
   Formate [cytosol] + Oxalate [periplasm] <-> Oxalate [cytosol] + Formate [periplasm]

64. Phosphatidate transport via ABC system (n-C12:0, periplasm)
   ATP [cytosol] + H2O [cytosol] + 1,2-didodecanoyl-sn-glycerol 3-phosphate [cytosol] -> ADP [cytosol] + H+ [cytosol] + Phosphate [cytosol] + 1,2-didodecanoyl-sn-glycerol 3-phosphate [periplasm]
   Genes: NC_014370_1_1401

65. Phosphatidate transport via ABC system (n-C14:0, periplasm)
   ATP [cytosol] + H2O [cytosol] + 1,2-ditetradecanoyl-sn-glycerol 3-phosphate [cytosol] -> ADP [cytosol] + H+ [cytosol] + Phosphate [cytosol] + 1,2-ditetradecanoyl-sn-glycerol 3-phosphate [periplasm]
   Genes: NC_014370_1_1401

66. Phosphatidate transport via ABC system (n-C14:1, periplasm)
   ATP [cytosol] + H2O [cytosol] + 1,2-ditetradec-7-enoyl-sn-glycerol 3-phosphate [cytosol] -> ADP [cytosol] + H+ [cytosol] + Phosphate [cytosol] + 1,2-ditetradec-7-enoyl-sn-glycerol 3-phosphate [periplasm]
   Genes: NC_014370_1_1401

67. Phosphatidate transport via ABC system (n-C16:0, periplasm)
   ATP [cytosol] + H2O [cytosol] + 1,2-dihexadecanoyl-sn-glycerol 3-phosphate [cytosol] -> ADP [cytosol] + H+ [cytosol] + Phosphate [cytosol] + 1,2-dihexadecanoyl-sn-glycerol 3-phosphate [periplasm]
   Genes: NC_014370_1_1401

68. Phosphatidate transport via ABC system (n-C16:1, periplasm)
   ATP [cytosol] + H2O [cytosol] + 1,2-dihexadec-9-enoyl-sn-glycerol 3-phosphate [cytosol] -> ADP [cytosol] + H+ [cytosol] + Phosphate [cytosol] + 1,2-dihexadec-9-enoyl-sn-glycerol 3-phosphate [periplasm]
   Genes: NC_014370_1_1401

69. Phosphatidate transport via ABC system (n-C18:0, periplasm)
   ATP [cytosol] + H2O [cytosol] + 1,2-dioctadecanoyl-sn-glycerol 3-phosphate [cytosol] -> ADP [cytosol] + H+ [cytosol] + Phosphate [cytosol] + 1,2-dioctadecanoyl-sn-glycerol 3-phosphate [periplasm]
   Genes: NC_014370_1_1401

70. Phosphatidate transport via ABC system (n-C18:1, periplasm)
   ATP [cytosol] + H2O [cytosol] + 1,2-dioctadec-11-enoyl-sn-glycerol 3-phosphate [cytosol] -> ADP [cytosol] + H+ [cytosol] + Phosphate [cytosol] + 1,2-dioctadec-11-enoyl-sn-glycerol 3-phosphate [periplasm]
   Genes: NC_014370_1_1401

71. Phosphatidylethanolamine transport via ABC system (n-C12:0, periplasm)
   ATP [cytosol] + H2O [cytosol] + Phosphatidylethanolamine (didodecanoyl, n-C12:0) [cytosol] -> ADP [cytosol] + H+ [cytosol] + Phosphate [cytosol] + Phosphatidylethanolamine (didodecanoyl, n-C12:0) [periplasm]
   Genes: NC_014370_1_1401 or NC_014370_1_153

72. Phosphatidylethanolamine transport via ABC system (n-C14:0, periplasm)
   ATP [cytosol] + H2O [cytosol] + Phosphatidylethanolamine (ditetradecanoyl, n-C14:0) [cytosol] -> ADP [cytosol] + H+ [cytosol] + Phosphate [cytosol] + Phosphatidylethanolamine (ditetradecanoyl, n-C14:0) [periplasm]
   Genes: NC_014370_1_1401

73. Phosphatidylethanolamine transport via ABC system (n-C14:1, periplasm)
   ATP [cytosol] + H2O [cytosol] + Phosphatidylethanolamine (ditetradec-7-enoyl, n-C14:1) [cytosol] -> ADP [cytosol] + H+ [cytosol] + Phosphate [cytosol] + Phosphatidylethanolamine (ditetradec-7-enoyl, n-C14:1) [periplasm]
   Genes: NC_014370_1_1401

74. Phosphatidylethanolamine transport via ABC system (n-C16:0, periplasm)
   ATP [cytosol] + H2O [cytosol] + Phosphatidylethanolamine (dihexadecanoyl, n-C16:0) [cytosol] -> ADP [cytosol] + H+ [cytosol] + Phosphate [cytosol] + Phosphatidylethanolamine (dihexadecanoyl, n-C16:0) [periplasm]
   Genes: NC_014370_1_1401 or NC_014370_1_153

75. Phosphatidylethanolamine transport via ABC system (n-C16:1, periplasm)
   ATP [cytosol] + H2O [cytosol] + Phosphatidylethanolamine (dihexadec-9enoyl, n-C16:1) [cytosol] -> ADP [cytosol] + H+ [cytosol] + Phosphate [cytosol] + Phosphatidylethanolamine (dihexadec-9enoyl, n-C16:1) [periplasm]
   Genes: NC_014370_1_1401 or NC_014370_1_153

76. Phosphatidylethanolamine transport via ABC system (n-C18:0, periplasm)
   ATP [cytosol] + H2O [cytosol] + Phosphatidylethanolamine (dioctadecanoyl, n-C18:0) [cytosol] -> ADP [cytosol] + H+ [cytosol] + Phosphate [cytosol] + Phosphatidylethanolamine (dioctadecanoyl, n-C18:0) [periplasm]
   Genes: NC_014370_1_1401 or NC_014370_1_153

77. Phosphatidylethanolamine transport via ABC system (n-C18:1, periplasm)
   ATP [cytosol] + H2O [cytosol] + Phosphatidylethanolamine (dioctadec-11-enoyl, n-C18:1) [cytosol] -> ADP [cytosol] + H+ [cytosol] + Phosphate [cytosol] + Phosphatidylethanolamine (dioctadec-11-enoyl, n-C18:1) [periplasm]
   Genes: NC_014370_1_1401 or NC_014370_1_153

78. Phosphatidylglycerol transport via ABC system (n-C12:0, periplasm)
   ATP [cytosol] + H2O [cytosol] + Phosphatidylglycerol (didodecanoyl, n-C12:0) [cytosol] -> ADP [cytosol] + H+ [cytosol] + Phosphate [cytosol] + Phosphatidylglycerol (didodecanoyl, n-C12:0) [periplasm]
   Genes: NC_014370_1_1401

79. Phosphatidylglycerol transport via ABC system (n-C14:0, periplasm)
   ATP [cytosol] + H2O [cytosol] + Phosphatidylglycerol (ditetradecanoyl, n-C14:0) [cytosol] -> ADP [cytosol] + H+ [cytosol] + Phosphate [cytosol] + Phosphatidylglycerol (ditetradecanoyl, n-C14:0) [periplasm]
   Genes: NC_014370_1_1401

80. Phosphatidylglycerol transport via ABC system (n-C14:1, periplasm)
   ATP [cytosol] + H2O [cytosol] + Phosphatidylglycerol (ditetradec-7-enoyl, n-C14:1) [cytosol] -> ADP [cytosol] + H+ [cytosol] + Phosphate [cytosol] + Phosphatidylglycerol (ditetradec-7-enoyl, n-C14:1) [periplasm]
   Genes: NC_014370_1_1401

81. Phosphatidylglycerol transport via ABC system (n-C16:0, periplasm)
   ATP [cytosol] + H2O [cytosol] + Phosphatidylglycerol (dihexadecanoyl, n-C16:0) [cytosol] -> ADP [cytosol] + H+ [cytosol] + Phosphate [cytosol] + Phosphatidylglycerol (dihexadecanoyl, n-C16:0) [periplasm]
   Genes: NC_014370_1_1401

82. Phosphatidylglycerol transport via ABC system (n-C16:1, periplasm)
   ATP [cytosol] + H2O [cytosol] + Phosphatidylglycerol (dihexadec-9-enoyl, n-C16:1) [cytosol] -> ADP [cytosol] + H+ [cytosol] + Phosphate [cytosol] + Phosphatidylglycerol (dihexadec-9-enoyl, n-C16:1) [periplasm]
   Genes: NC_014370_1_1401

83. Phosphatidylglycerol transport via ABC system (n-C18:0, periplasm)
   ATP [cytosol] + H2O [cytosol] + Phosphatidylglycerol (dioctadecanoyl, n-C18:0) [cytosol] -> ADP [cytosol] + H+ [cytosol] + Phosphate [cytosol] + Phosphatidylglycerol (dioctadecanoyl, n-C18:0) [periplasm]
   Genes: NC_014370_1_1401

84. Phosphatidylglycerol transport via ABC system (n-C18:1, periplasm)
   ATP [cytosol] + H2O [cytosol] + Phosphatidylglycerol (dioctadec-11-enoyl, n-C18:1) [cytosol] -> ADP [cytosol] + H+ [cytosol] + Phosphate [cytosol] + Phosphatidylglycerol (dioctadec-11-enoyl, n-C18:1) [periplasm]
   Genes: NC_014370_1_1401

85. Phosphatidylglycerophosphate transport via ABC system (n-C12:0, periplasm)
   ATP [cytosol] + H2O [cytosol] + Phosphatidylglycerophosphate (didodecanoyl, n-C12:0) [cytosol] -> ADP [cytosol] + H+ [cytosol] + Phosphate [cytosol] + Phosphatidylglycerophosphate (didodecanoyl, n-C12:0) [periplasm]
   Genes: NC_014370_1_1401 or NC_014370_1_153

86. Phosphatidylglycerophosphate transport via ABC system (n-C14:0, periplasm)
   ATP [cytosol] + H2O [cytosol] + Phosphatidylglycerophosphate (ditetradecanoyl, n-C14:0) [cytosol] -> ADP [cytosol] + H+ [cytosol] + Phosphate [cytosol] + Phosphatidylglycerophosphate (ditetradecanoyl, n-C14:0) [periplasm]
   Genes: NC_014370_1_1401

87. Phosphatidylglycerophosphate transport via ABC system (n-C14:1, periplasm)
   ATP [cytosol] + H2O [cytosol] + Phosphatidylglycerophosphate (ditetradec-7-enoyl, n-C14:1) [cytosol] -> ADP [cytosol] + H+ [cytosol] + Phosphate [cytosol] + Phosphatidylglycerophosphate (ditetradec-7-enoyl, n-C14:1) [periplasm]
   Genes: NC_014370_1_1401

88. Phosphatidylglycerophosphate transport via ABC system (n-C16:0, periplasm)
   ATP [cytosol] + H2O [cytosol] + Phosphatidylglycerophosphate (dihexadecanoyl, n-C16:0) [cytosol] -> ADP [cytosol] + H+ [cytosol] + Phosphate [cytosol] + Phosphatidylglycerophosphate (dihexadecanoyl, n-C16:0) [periplasm]
   Genes: NC_014370_1_1401 or NC_014370_1_153

89. Phosphatidylglycerophosphate transport via ABC system (n-C16:1, periplasm)
   ATP [cytosol] + H2O [cytosol] + Phosphatidylglycerophosphate (dihexadec-9-enoyl, n-C16:1) [cytosol] -> ADP [cytosol] + H+ [cytosol] + Phosphate [cytosol] + Phosphatidylglycerophosphate (dihexadec-9-enoyl, n-C16:1) [periplasm]
   Genes: NC_014370_1_1401 or NC_014370_1_153

90. Phosphatidylglycerophosphate transport via ABC system (n-C18:0, periplasm)
   ATP [cytosol] + H2O [cytosol] + Phosphatidylglycerophosphate (dioctadecanoyl, n-C18:0) [cytosol] -> ADP [cytosol] + H+ [cytosol] + Phosphate [cytosol] + Phosphatidylglycerophosphate (dioctadecanoyl, n-C18:0) [periplasm]
   Genes: NC_014370_1_1401 or NC_014370_1_153

91. Phosphatidylglycerophosphate transport via ABC system (n-C18:1, periplasm)
   ATP [cytosol] + H2O [cytosol] + Phosphatidylglycerophosphate (dioctadec-11-enoyl, n-C18:1) [cytosol] -> ADP [cytosol] + H+ [cytosol] + Phosphate [cytosol] + Phosphatidylglycerophosphate (dioctadec-11-enoyl, n-C18:1) [periplasm]
   Genes: NC_014370_1_1401 or NC_014370_1_153

92. Protoheme transport via ABC system (periplasm), EC 3.6.3.41
   ATP [cytosol] + H2O [cytosol] + Protoheme [cytosol] -> ADP [cytosol] + H+ [cytosol] + Phosphate [cytosol] + Protoheme [periplasm]
   Genes: NC_014370_1_1040 and NC_014370_1_1325 and NC_014370_1_605

93. Phosphate transport in via three Na+ symporter (periplasm)
   3 Sodium [periplasm] + Phosphate [periplasm] -> 3 Sodium [cytosol] + Phosphate [cytosol]
   Genes: NC_014370_1_1361

94. Inorganic diphosphatase (one proton translocation) (periplasm), EC 3.6.1.1
   H2O [cytosol] + Diphosphate [cytosol] -> 2 Phosphate [cytosol] + H+ [periplasm]
   Genes: NC_014371_1_1036

95. Na+/Propionate symporter (periplasm)
   Sodium [periplasm] + Propionate (n-C3:0) [periplasm] -> Sodium [cytosol] + Propionate (n-C3:0) [cytosol]

96. L-proline transport via ABC system (periplasm)
   ATP [cytosol] + H2O [cytosol] + L-Proline [periplasm] -> ADP [cytosol] + H+ [cytosol] + Phosphate [cytosol] + L-Proline [cytosol]
   Genes: NC_014371_1_215

97. L-Prolinylglycine (Pro-Gly) transport via ABC system (periplasm)
   ATP [cytosol] + H2O [cytosol] + L-Prolinylglycine [periplasm] -> ADP [cytosol] + H+ [cytosol] + Phosphate [cytosol] + L-Prolinylglycine [cytosol]

98. Putrescine transport via ABC system (periplasm), EC 3.6.3.31
   ATP [cytosol] + H2O [cytosol] + Putrescine [periplasm] -> ADP [cytosol] + H+ [cytosol] + Phosphate [cytosol] + Putrescine [cytosol]
   Genes: NC_014371_1_215

99. D-ribose transport via ABC system (periplasm), EC 3.6.3.17
   ATP [cytosol] + H2O [cytosol] + D-Ribose [periplasm] -> ADP [cytosol] + H+ [cytosol] + Phosphate [cytosol] + D-Ribose [cytosol]
   Genes: NC_014370_1_127 or (NC_014370_1_127 and NC_014371_1_215)

100. Salmochelin S4 transport via ABC system periplasm
   ATP [cytosol] + H2O [cytosol] + Salmochelin-S4 [cytosol] -> ADP [cytosol] + H+ [cytosol] + Phosphate [cytosol] + Salmochelin-S4 [periplasm]
   Genes: NC_014370_1_153

101. L-serine via sodium symport (periplasm)
   Sodium [periplasm] + L-Serine [periplasm] -> Sodium [cytosol] + L-Serine [cytosol]
   Genes: NC_014370_1_993

102. Sulfite transport via ABC system (periplasm)
   ATP [cytosol] + H2O [cytosol] + Sulfite [periplasm] -> ADP [cytosol] + H+ [cytosol] + Phosphate [cytosol] + Sulfite [cytosol]
   Genes: NC_014371_1_1019

103. D Tartrate facilitated transport periplasm
   D-tartrate [periplasm] <-> D-tartrate [cytosol]

104. Thymidine transport in via proton symport (periplasm)
   H+ [periplasm] + Thymidine [periplasm] <-> H+ [cytosol] + Thymidine [cytosol]
   Genes: NC_014371_1_231

105. L-threonine  via sodium symport (periplasm)
   Sodium [periplasm] + L-Threonine [periplasm] -> Sodium [cytosol] + L-Threonine [cytosol]
   Genes: NC_014370_1_993

106. Uridine transport in via proton symport (periplasm)
   H+ [periplasm] + Uridine [periplasm] <-> H+ [cytosol] + Uridine [cytosol]
   Genes: NC_014371_1_231

107. L-valine transport via ABC system (periplasm)
   ATP [cytosol] + H2O [cytosol] + L-Valine [periplasm] -> ADP [cytosol] + H+ [cytosol] + Phosphate [cytosol] + L-Valine [cytosol]
   Genes: NC_014371_1_215

108. Xanthine transport in via proton symport (periplasm)
   H+ [periplasm] + Xanthine [periplasm] -> H+ [cytosol] + Xanthine [cytosol]
   Genes: NC_014370_1_468

109. Xanthine reversible transport (periplasm)
   Xanthine [periplasm] <-> Xanthine [cytosol]

110. Xanthosine transport via proton symport (periplasm)
   H+ [periplasm] + Xanthosine [periplasm] <-> H+ [cytosol] + Xanthosine [cytosol]
   Genes: NC_014371_1_231

111. Zinc transport out via antiport (periplasm)
   Zinc [cytosol] + H+ [periplasm] + Potassium [periplasm] -> H+ [cytosol] + Potassium [cytosol] + Zinc [periplasm]
   Genes: NC_014371_1_301

112. Arginine/ornithine antiporter (periplasm)
   Ornithine [cytosol] + L-Arginine [periplasm] <-> L-Arginine [cytosol] + Ornithine [periplasm]

113. Ornithine transport via ABC system (periplasm), EC 3.6.3.21
   ATP [cytosol] + H2O [cytosol] + Ornithine [periplasm] -> ADP [cytosol] + H+ [cytosol] + Ornithine [cytosol] + Phosphate [cytosol]
   Genes: NC_014371_1_873

114. Arsenate reversible transport via symport (periplasm)
   H+ [periplasm] + Arsenate [periplasm] <-> Arsenate [cytosol] + H+ [cytosol]

115. Arsenate transporter via sodium antiport (periplasm)
   Arsenate [cytosol] + Sodium [periplasm] -> Sodium [cytosol] + Arsenate [periplasm]
   Genes: NC_014371_1_986

116. Chromate transport via ABC system (periplasm)
   ATP [cytosol] + H2O [cytosol] + Chromate [periplasm] -> ADP [cytosol] + H+ [cytosol] + Phosphate [cytosol] + Chromate [cytosol]
   Genes: NC_014371_1_1019

117. Chromate transport out via proton antiport (cytoplasm to periplasm)
   H+ [periplasm] + Chromate [cytosol] -> H+ [cytosol] + Chromate [periplasm]
   Genes: NC_014370_1_265 and NC_014370_1_266

118. Iron (II) transport via ABC system (GTP) (periplasm)
   GTP [cytosol] + H2O [cytosol] + Fe2+ [periplasm] -> Fe2+ [cytosol] + GDP [cytosol] + H+ [cytosol] + Phosphate [cytosol]
   Genes: NC_014370_1_12

119. Iron(II) transport out via antiport (periplasm)
   Fe2+ [cytosol] + H+ [periplasm] + Potassium [periplasm] -> H+ [cytosol] + Potassium [cytosol] + Fe2+ [periplasm]
   Genes: NC_014371_1_301

120. Glutathione export via ABC system (cytoplasm to periplasm)
   ATP [cytosol] + Reduced glutathione [cytosol] + H2O [cytosol] -> ADP [cytosol] + H+ [cytosol] + Phosphate [cytosol] + Reduced glutathione [periplasm]
   Genes: NC_014370_1_564

121. Reduced glutathione via ABC system (periplasm)
   ATP [cytosol] + H2O [cytosol] + Reduced glutathione [periplasm] -> ADP [cytosol] + Reduced glutathione [cytosol] + H+ [cytosol] + Phosphate [cytosol]

122. Indole transport via proton symport, irreversible (periplasm)
   H+ [cytosol] + Indole [cytosol] -> H+ [periplasm] + Indole [periplasm]
   Genes: NC_014370_1_484 or NC_014371_1_726 or (NC_014370_1_484 and NC_014371_1_727) or (NC_014370_1_485 and NC_014371_1_726) or (NC_014371_1_726 and NC_014371_1_727)

123. Indole transport via proton symport, reversible (periplasm)
   H+ [periplasm] + Indole [periplasm] <-> H+ [cytosol] + Indole [cytosol]

Genes: NC_014371_1_238, NC_014370_1_468, NC_014370_1_598, NC_014371_1_231, NC_014370_1_847, NC_014371_1_986, NC_014371_1_215, NC_014371_1_750, NC_014371_1_301, NC_014371_1_1019, NC_014370_1_265, NC_014370_1_266, NC_014370_1_162, NC_014370_1_12, NC_014370_1_153, NC_014371_1_880, NC_014370_1_127, NC_014370_1_1177, NC_014370_1_1200, NC_014370_1_564, NC_014370_1_389, NC_014371_1_873, NC_014370_1_484, NC_014371_1_726, NC_014371_1_727, NC_014370_1_485, NC_014370_1_1401, NC_014370_1_870, NC_014370_1_46, NC_014370_1_1040, NC_014370_1_1325, NC_014370_1_605, NC_014370_1_1361, NC_014371_1_1036, NC_014370_1_993

Subsystem: Transport, Inner Membrane